AGORA2 Mycobacterium abscessus 4S 0206: genome-scale metabolic model of Mycobacterium abscessus 4S 0206 (version 2.01)
AGORA2 reconstructs the metabolism of human-associated microbes: drafts from KBase/ModelSEED refined with the DEMETER pipeline (Heinken et al. 2023, PMID 36658342).

The model has 1310 reactions, 1158 metabolites and 1059 genes. Metabolites by compartment: cytoplasm 1034, extracellular 124.
Reactions are grouped by the subsystem they have in other AGORA2 strains.

Subsystems (reactions, genes):
- Fatty acid synthesis: 149, 88
- Glycerophospholipid metabolism: 144, 27
- Exchange/demand reaction: 139, 108
- Transport, extracellular: 131, 92
- Cell wall biosynthesis: 55, 21
- Nucleotide interconversion: 51, 36
- Valine, leucine, and isoleucine metabolism: 36, 67
- Vitamin B12 metabolism: 31, 23
- Folate metabolism: 24, 19
- Citric acid cycle: 23, 28
- Arginine and proline metabolism: 23, 31
- Glycolysis/gluconeogenesis: 22, 35
- Respiration: 22, 43
- Phenylalanine metabolism: 21, 27
- Glycine, serine, alanine, and threonine metabolism: 18, 28
- Peptide metabolism: 18, 6
- Ubiquinone and other terpenoid-quinone biosynthesis: 18, 10
- Methionine and cysteine metabolism: 17, 20
- Pentose phosphate pathway: 17, 15
- NAD metabolism: 16, 17
- Terpenoid backbone biosynthesis: 15, 9
- Purine catabolism: 13, 14
- Histidine metabolism: 13, 22
- Glyoxylate and dicarboxylate metabolism: 13, 16
- Purine synthesis: 12, 17
- Thiamine metabolism: 12, 19
- Vitamin B2 metabolism: 12, 9
- Lysine metabolism: 11, 12
- Pyruvate metabolism: 11, 22
- CoA synthesis: 11, 10
- Glutamate metabolism: 10, 17
- Aminosugar metabolism: 10, 11
- Heme synthesis: 10, 9
- Propanoate metabolism: 9, 46
- Tryptophan metabolism: 9, 22
- Fatty acid oxidation: 9, 25
- Alanine and aspartate metabolism: 9, 15
- Sulfur metabolism: 9, 23
- Pyrimidine synthesis: 9, 13
- Butanoate metabolism: 8, 29
- Vitamin B6 metabolism: 8, 13
- Biotin metabolism: 7, 6
- Nitrogen metabolism: 7, 5
- Pyrimidine catabolism: 7, 6
- Tyrosine metabolism: 6, 14
- Urea cycle: 6, 11
- Fructose and mannose metabolism: 6, 6
- Starch and sucrose metabolism: 6, 6
- Glutathione metabolism: 5, 9
- Beta-alanine metabolism: 5, 12
- Galactose metabolism: 5, 8
- Unassigned: 5, 3
- Nucleotide salvage pathway: 4, 4
- Inositol phosphate metabolism: 4, 2
- Cholesterol metabolism: 3, 2
- Naphthalene degradation: 3, 4
- ROS detoxification: 3, 10
- Polycyclic aromatic hydrocarbon degradation: 2, 4
- Aminobenzoate degradation: 2, 3
- Pentose and glucuronate interconversions: 2, 3
- Drug metabolism: 2, 2
- Oxidative phosphorylation: 2, 8
- Others: 2, 3
- Nucleotide sugar metabolism: 2, 2
- tRNA Charging: 2, 2
- Tetrahydrobiopterin metabolism: 2, 2
- Ascorbate and aldarate metabolism: 2, 1
- Squalene and cholesterol synthesis: 2, 1
- Benzoate degradation: 2, 4
- Carbon fixation pathways in prokaryotes: 1, 18
- Miscellaneous: 1, 5
- Selenoamino acid metabolism: 1, 2
- Biosynthesis of siderophore group nonribosomal peptides: 1, 1
- Lipopolysaccharide biosynthesis: 1, 1
- Reactions with no subsystem: 1, 0